AGORA2 Mycobacterium avium subsp paratuberculosis JQ6: Heme synthesis
Organism: Mycobacterium avium subsp paratuberculosis JQ6
8 reactions and 8 genes.
Reactions are grouped by the subsystem they have in other AGORA2 strains.

- Fe2+ + Protoporphyrin → 2 H+ + Protoheme in the cytoplasm. Ferrochelatase, Cytosol, encoded by IC39_RS19340.
- Farnesyl diphosphate + H2O + Protoheme → Heme O + Diphosphate in the cytoplasm. Heme O synthase (EC 2.5.1.-), encoded by IC39_RS19180.
- L-Glutamate 1-semialdehyde ⇌ 5-Amino-4-oxopentanoate in the cytoplasm. glutamate-1-semialdehyde aminotransferase (EC 5.4.3.8), no gene assigned.
- 2 5-Amino-4-oxopentanoate → 2 H2O + H+ + Porphobilinogen in the cytoplasm. Porphobilinogen Synthase (EC 4.2.1.24), encoded by IC39_RS07810.
- H2O + 4 Porphobilinogen → Hydroxymethylbilane + 4 Ammonium in the cytoplasm. Hydroxymethylbilane Synthase (EC 2.5.1.61, 4.3.1.8), encoded by IC39_RS07820.
- Hydroxymethylbilane → H2O + Uroporphyrinogen III in the cytoplasm. Uroporphyrinogen-Iii Synthase (EC 4.2.1.75), encoded by WP_003874025.1 or WP_016705819.1 or IC39_RS09995.
- 4 H+ + Uroporphyrinogen III → 4 CO2 + Coproporphyrinogen III in the cytoplasm. Uroporphyrinogen Decarboxylase (Uroporphyrinogen Iii) (EC 4.1.1.37), no gene assigned.
- Coproporphyrinogen III + 2 H+ + O2 → 2 CO2 + 2 H2O + Protoporphyrinogen IX in the cytoplasm. Coproporphyrinogen Oxidase (O2 Required) (EC 1.3.3.3), encoded by WP_010949479.1.